One subsystem of 1603886.0 (lanl/friendlyNets), a genome-scale metabolic model of Bifidobacterium lemurum: 5 reactions and 3 genes.
The model file names no subsystems; reactions are grouped by the subsystem or pathway that their identifiers have in BiGG, VMH, KEGG or MetaCyc, so a group may be only a fragment of its pathway.

1. D-Fructose-1,6-bisphosphate 1-phosphohydrolase, EC 3.1.3.11
   D-fructose-1,6-bisphosphate + H2O -> D-fructose-6-phosphate + Phosphate  (cytosol)
   Genes: QOL34976.1

2. D-arabino-hex-3-ulose-6-phosphate isomerase, EC 5.3.1.27
   D-arabino-6-Phospho-hex-3-ulose <-> D-fructose-6-phosphate  (cytosol)
   Genes: QOL33557.1

3. D-fructose-1,6-bisphosphate D-glyceraldehyde-3-phosphate-lyase (glycerone-phosphate-forming), EC 4.1.2.13
   D-fructose-1,6-bisphosphate <-> Glycerone-phosphate + Glyceraldehyde3-phosphate  (cytosol)
   Genes: QOL35144.1

4. methanol:NAD+ oxidoreductase, EC 1.1.1.244
   Methanol + NAD -> NADH + Formaldehyde + H+  (cytosol)

5. S-(hydroxymethyl)glutathione synthase, EC 4.4.1.22
   GSH + Formaldehyde <-> S-(Hydroxymethyl)glutathione  (cytosol)

Genes: QOL34976.1, QOL35144.1, QOL33557.1

Subsystem: Methane metabolism